One subsystem of AGORA2 Klebsiella pneumoniae subsp rhinoscleris ATCC 13884, a genome-scale metabolic model of Klebsiella pneumoniae subsp rhinoscleris ATCC 13884, version 2.01: 5 reactions and 8 genes.
Reactions are grouped by the subsystem they have in other AGORA2 strains.

1. 4 Hydroxybenzaldehyde NADP oxidoreductase
   4-Hydroxybenzaldehyde (iJN746) + H2O + NADP+ → 4-hydroxybenzoate + 2 H+ + NADPH  (cytoplasm)
   Genes: WP_004144749.1

2. 4 hydroxybenzoate carboxy lyase phenol forming
   4-hydroxybenzoate + H+ ⇌ CO2 + Phenol  (cytoplasm)
   Genes: WP_004872777.1 or BN1223_RS12505

3. Aryl dialkyl phosphate hydrolase
   Aryl dialkyl phosphate + H2O ⇌ Dialkyl phosphate + H+ + Phenol  (cytoplasm)
   Genes: WP_004145051.1 or BN1223_RS15525

4. ATP:anthranilate N-adenylyltransferase
   anthranilate + ATP ⇌ N-Adenylylanthranilate + Diphosphate  (cytoplasm)
   Genes: BN1223_RS19550

5. Acylamide aminohydrolase, EC 3.5.1.4
   Benzamide + H2O → benzoate + Ammonium  (cytoplasm)
   Genes: BN1223_RS24805 or BN1223_RS01780

Genes: WP_004144749.1, WP_004872777.1, BN1223_RS12505, BN1223_RS19550, WP_004145051.1, BN1223_RS15525, BN1223_RS24805, BN1223_RS01780

Subsystem: Aminobenzoate degradation